Path2Models BMID000000141590: Aminoacyl-tRNA biosynthesis
Organism: Bacillus anthracis str. 'Ames Ancestor'
26 reactions and 29 genes.
The model assigns no subsystems; reactions are grouped by the KEGG pathway of their KEGG reaction, so a group may be only a fragment of its pathway. Arrows are two-way because the pipeline did not curate directions.

1. selenophosphate:L-seryl-tRNASec selenium transferase, EC 2.9.1.1
   H(+) + phosphate + L-selenocysteinyl-tRNA(Sec) <-> selenophosphate + L-seryl-tRNA(Sec)  (intracellular)
   Genes: GBAA_RS24765

2. L-serine:tRNASec ligase (AMP-forming), EC 6.1.1.11
   H(+) + ATP + L-serine + tRNA(Sec) <-> diphosphate(3-) + AMP + L-seryl-tRNA(Sec)  (intracellular)
   Genes: serS

3. L-Isoleucine:tRNA(Ile) ligase (AMP-forming), EC 6.1.1.5
   H(+) + diphosphate(3-) + AMP + L-isoleucyl-tRNA(Ile) <-> L-isoleucine zwitterion + ATP + tRNA(Ile)  (intracellular)
   Genes: ileS or ileS2

4. L-Asparagine:tRNA(Asn) ligase (AMP-forming), EC 6.1.1.22
   H(+) + diphosphate(3-) + AMP + Asn-tRNA(Asn) <-> L-asparagine zwitterion + ATP + tRNA(Asn)  (intracellular)
   Genes: asnS

5. L-Aspartate:tRNAAsp ligase (AMP-forming), EC 6.1.1.-, 6.1.1.23
   ATP + L-aspartate(1-) + tRNA(Asn) <-> diphosphate(3-) + AMP + L-aspartyl-tRNA(Asn)  (intracellular)
   Genes: aspS

6. L-Aspartate:tRNA(Asp) ligase (AMP-forming), EC 6.1.1.12, 6.1.1.23
   ATP + L-aspartate(1-) + tRNA(Asp) <-> diphosphate(3-) + AMP + L-aspartyl-tRNA(Asn)  (intracellular)
   Genes: aspS or aspS

7. Asp-tRNA(Asn):L-glutamine amido-ligase (ADP-forming), EC 6.3.5.6
   H2O + ATP + L-glutamine zwitterion + L-aspartyl-tRNA(Asn) <-> 2 H(+) + ADP + L-glutamate + Asn-tRNA(Asn) + phosphate  (intracellular)
   Genes: gatC or gatA or gatB

8. Glu-tRNA(Gln):L-glutamine amido-ligase(ADP-forming), EC 6.3.5.7
   H2O + ATP + L-glutamine zwitterion + L-glutamyl-tRNA(Glu) <-> 2 H(+) + ADP + L-glutamate + Gln-tRNA(Gln) + phosphate  (intracellular)
   Genes: gatC or gatA or gatB

9. L-Glutamate:tRNA(Gln) ligase (AMP-forming), EC 6.1.1.24
   H(+) + ATP + tRNA(Gln) + L-glutamate <-> diphosphate(3-) + AMP + L-glutamyl-tRNA(Glu)  (intracellular)
   Genes: gltX

10. L-glutamate:tRNA(Glu) ligase (AMP-forming), EC 6.1.1.17, 6.1.1.24
   ATP + L-glutamate + tRNA(Glu) <-> diphosphate(3-) + AMP + L-glutamyl-tRNA(Glu)  (intracellular)
   Genes: gltX

11. L-Histidine:tRNA(His) ligase (AMP-forming), EC 6.1.1.21
   H(+) + diphosphate(3-) + AMP + L-histidyl-tRNA(His) <-> L-histidine zwitterion + ATP + tRNA(His)  (intracellular)
   Genes: GBAA_RS16460 or hisS

12. L-Phenylalanine:tRNA(Ala) ligase (AMP-forming), EC 6.1.1.20
   H(+) + diphosphate(3-) + AMP + L-phenylalanyl-tRNA(Phe) <-> ATP + tRNA(Phe) + L-phenylalanine  (intracellular)
   Genes: pheT or pheS

13. L-Arginine:tRNA(Arg) ligase (AMP-forming), EC 6.1.1.19
   2 H(+) + diphosphate(3-) + AMP + Arg-tRNA(Arg) <-> ATP + L-argininium(1+) + tRNA(Arg)  (intracellular)
   Genes: argS or argS

14. L-Cysteine:tRNA(Cys) ligase (AMP-forming), EC 6.1.1.16
   H(+) + ATP + L-cysteine zwitterion + tRNA(Cys) <-> diphosphate(3-) + AMP + L-cysteinyl-tRNA(Cys)  (intracellular)
   Genes: cysS

15. glycine:tRNA(Gly) ligase (AMP-forming), EC 6.1.1.14
   H(+) + diphosphate(3-) + AMP + glycyl-tRNA(Gly) <-> glycine + ATP + tRNA(Gly)  (intracellular)
   Genes: GBAA_RS25115

16. L-Serine:tRNA(Ser) ligase (AMP-forming), EC 6.1.1.11
   H(+) + diphosphate(3-) + AMP + L-seryl-tRNA(Ser) <-> ATP + L-serine + tRNA(Ser)  (intracellular)
   Genes: serS

17. L-Methionine:tRNAMet ligase (AMP-forming), EC 6.1.1.10
   H(+) + diphosphate(3-) + AMP + Met-tRNA(Met) <-> ATP + L-methionine zwitterion + tRNA(Met)  (intracellular)
   Genes: metG or metG

18. L-Valine:tRNAVal ligase (AMP-forming), EC 6.1.1.9
   H(+) + diphosphate(3-) + AMP + L-valyl-tRNA(Val) <-> L-valine zwitterion + ATP + tRNA(Val)  (intracellular)
   Genes: GBAA_RS22800

19. L-Alanine:tRNA(Ala) ligase (AMP-forming), EC 6.1.1.7
   H(+) + diphosphate(3-) + AMP + Ala-tRNA(Ala) <-> ATP + L-alanine zwitterion + tRNA(Ala)  (intracellular)
   Genes: alaS

20. L-Lysine:tRNALys ligase (AMP-forming), EC 6.1.1.6
   H(+) + ATP + L-lysinium(1+) + MNXM95609 <-> diphosphate(3-) + AMP + L-lysyl-tRNA(Lys)  (intracellular)
   Genes: lysS

21. L-Leucine:tRNA(Leu) ligase (AMP-forming), EC 6.1.1.4
   H(+) + diphosphate(3-) + AMP + Leu-tRNA(Leu) <-> L-leucine zwitterion + ATP + tRNA(Leu)  (intracellular)
   Genes: leuS

22. L-Threonine:tRNA(Thr) ligase (AMP-forming), EC 6.1.1.3
   H(+) + diphosphate(3-) + AMP + L-threonyl-tRNA(Thr) <-> L-threonine zwitterion + ATP + tRNA(Thr)  (intracellular)
   Genes: thrS or thrS

23. L-Tryptophan -tRNA(Trp) ligase (AMP-forming), EC 6.1.1.2
   H(+) + diphosphate(3-) + AMP + L-tryptophyl-tRNA(Trp) <-> ATP + tRNA(Trp) + L-tryptophan zwitterion  (intracellular)
   Genes: trpS or GBAA_RS16605

24. L-Tyrosine:tRNA(Tyr) ligase (AMP-forming), EC 6.1.1.1
   H(+) + diphosphate(3-) + AMP + L-tyrosyl-tRNA(Tyr) <-> ATP + L-tyrosine zwitterion + tRNA(Tyr)  (intracellular)
   Genes: tyrS or tyrS

25. L-proline:tRNA(Pro) ligase (AMP-forming), EC 6.1.1.15
   H(+) + diphosphate(3-) + AMP + L-prolyl-tRNA(Pro) <-> L-proline + ATP + tRNA(Pro)  (intracellular)
   Genes: proS or GBAA_RS19215

26. 10-Formyltetrahydrofolate:L-methionyl-tRNA N-formyltransferase, EC 2.1.2.9
   (6S)-5,6,7,8-tetrahydrofolate + N-formylmethionyl-tRNA(fMet) <-> 10-formyltetrahydrofolate(2-) + Met-tRNA(Met)  (intracellular)
   Genes: fmt